C_difficile_630 (cumbof/muODE): thymine degradation
Organism: an organism or community that the file does not name
11 reactions and 4 genes.

1. 5,6-Dihydrouracil:NADP+ oxidoreductase, EC 1.3.1.2
   NADP + Hydrouracil <-> H+ + NADPH + Uracil  (cytosol)

2. 5,6-Dihydrothymine:NADP+ oxidoreductase, EC 1.3.1.2
   NADP + Dihydrothymine <-> H+ + NADPH + Thymine  (cytosol)

3. 5,6-Dihydrouracil amidohydrolase, EC 3.5.2.2
   H2O + Hydrouracil -> H+ + 3-Ureidopropanoate  (cytosol)
   Genes: NC_009089_1_2161 or NC_009089_1_3296

4. N-Carbamoyl-beta-alanine amidohydrolase, EC 3.5.1.6
   H2O + 2 H+ + 3-Ureidopropanoate -> CO2 + NH3 + beta-Alanine  (cytosol)
   Genes: NC_009089_1_2105 or NC_009089_1_2833

5. 5,6-Dihydrothymine amidohydrolase, EC 3.5.2.2
   H2O + Dihydrothymine <-> H+ + 3-Ureidoisobutyrate  (cytosol)
   Genes: NC_009089_1_2161 or NC_009089_1_3296

6. 3-Ureidoisobutyrate amidohydrolase, EC 3.5.1.6
   H2O + 2 H+ + 3-Ureidoisobutyrate -> CO2 + NH3 + 3-Aminoisobutanoate  (cytosol)
   Genes: NC_009089_1_2105 or NC_009089_1_2833

7. 3-Ureidoisobutyrate amidohydrolase, EC 3.5.1.6
   H2O + 2 H+ + 3-Ureidoisobutyrate -> CO2 + NH3 + D-3-Amino-isobutanoate  (cytosol)
   Genes: NC_009089_1_2105 or NC_009089_1_2833

8. 3-Ureidoisobutyrate amidohydrolase, EC 3.5.1.6
   H2O + 2 H+ + 3-Ureidoisobutyrate -> CO2 + NH3 + L-3-Amino-isobutyrate  (cytosol)
   Genes: NC_009089_1_2105 or NC_009089_1_2833

9. 5,6-dihydro-5-fluorouracil:NADP+ 5-oxidoreductase, EC 1.3.1.2
   H+ + NADPH + 5-FU <-> NADP + 5-Fluorodihydrouracil  (cytosol)

10. 5,6-dihydro-5-fluorouracil amidohydrolase, EC 3.5.2.2
   H2O + 5-Fluorodihydrouracil <-> H+ + 2-Fluoro-3-ureidopropionic acid  (cytosol)
   Genes: NC_009089_1_2161 or NC_009089_1_3296

11. alpha-fluoro-beta-ureidopropionic acid amidohydrolase, EC 3.5.1.6
   H2O + 2 H+ + 2-Fluoro-3-ureidopropionic acid -> CO2 + NH3 + alpha-Fluoro-beta-alanine  (cytosol)
   Genes: NC_009089_1_2105 or NC_009089_1_2833